One subsystem of Lactobacillus saerimneri 30a (Tjmoutinho/Lactobacillus), a genome-scale metabolic model of Ligilactobacillus saerimneri 30a: 4 reactions and 3 genes.
The model file names no subsystems; reactions are grouped by the subsystem or pathway that their identifiers have in BiGG, VMH, KEGG or MetaCyc, so a group may be only a fragment of its pathway.

1. rxn04779, EC 3.5.4.-
   H2O + H+ + Cyromazine <=> NH3 + N-Cyclopropylammeline  (cytosol)
   Genes: 1227363_._6_._peg_._331

2. rxn04780, EC 3.5.4.-
   H2O + H+ + N-Cyclopropylammeline <=> NH3 + N-Cyclopropylammelide  (cytosol)
   Genes: 1227363_._6_._peg_._331

3. rxn04781, EC 3.5.4.-
   H2O + H+ + N-Cyclopropylammelide <=> Cyanuric acid + Cyclopropylamine  (cytosol)
   Genes: 1227363_._6_._peg_._331

4. biuret amidohydrolase, EC 3.5.1.84
   H2O + Biuret <=> NH3 + Allophanate  (cytosol)
   Genes: 1227363_._6_._peg_._344 or 1227363_._6_._peg_._385

Subsystem: Atrazine degradation